Pyruvate metabolism in Bacillus cereus VD196
Subsystem of AGORA2 Bacillus cereus VD196, a genome-scale metabolic model of Bacillus cereus VD196, version 2.01. It holds 22 reactions and 47 genes.

reaction | equation | compartment | EC | gene rule | PMID
AACGLYDH: aldehyde dehydrogenase (aminoacetaldehyde, nad[c]) | Aminoacetaldehyde + H2O + NAD+ <-> Glycine + 2 H+ + NADH | cytosol | 1.2.1.3 | WP_016124713.1 or WP_000080281.1 or IKE_RS01315 or WP_000028375.1 or IKE_RS13145 | -
ACKr: acetate kinase | Acetate + ATP <-> Acetyl phosphate + ADP | cytosol | 2.7.2.1 | WP_000034575.1 or IKE_RS27950 | -
PTAr: phosphotransacetylase | Acetyl-CoA + phosphate <-> Acetyl phosphate + CoA | cytosol | 2.3.1.8 | WP_000067215.1 or IKE_RS22915 | -
ACTNR: (R)-Acetoin racemase | (R)-Acetoin <-> (S)-Acetoin | cytosol | - | IKE_RS14715 or WP_000589974.1 | -
AKGS: 2-Oxogluterate synthase | CO2 + NADH + Succinyl-CoA -> 2-Oxoglutarate + CoA + NAD+ | cytosol | 1.2.4.2, 1.8.1.4, 2.3.1.61 | IKE_RS01210 or IKE_RS01205 | -
ALCD19: alcohol dehydrogenase (glycerol) | D-Glyceraldehyde + H+ + NADH <-> Glycerol + NAD+ | cytosol | 1.1.1.1 | WP_001158674.1 or IKE_RS08160 or WP_016124673.1 or WP_000438847.1 or IKE_RS24030 or IKE_RS06005 | -
ALCD4: alcohol dehydrogenase (butanol) | butanol + NAD+ <-> Butanal + H+ + NADH | cytosol | 1.1.1.- | (WP_001179093.1 or IKE_RS14005) and unknown gene | -
LACL: S lactate acetaldehyde lyase formate forming | L-lactate -> Acetaldehyde + Formate | cytosol | - | IKE_RS04060 | -
ACALD: acetaldehyde dehydrogenase (acetylating) | Acetaldehyde + CoA + NAD+ <-> Acetyl-CoA + H+ + NADH | cytosol | 1.2.1.10 | IKE_RS24030 | -
ACCOACL: Acetyl-CoA:carbon-dioxide ligase (ADP-forming) | Acetyl-CoA + Carboxybiotin-carboxyl-carrier protein -> Holocarboxylase (biotin covalent bound to Lys residue of apoC) + Malonyl-CoA | cytosol | 6.4.1.2 | IKE_RS28130 and IKE_RS28135 | -
L_LACD: L-Lactate dehydrogenase, irreversible | 2 Ferricytochrome c + L-lactate -> 2 Ferrocytochrome C + 2 H+ + Pyruvate | cytosol | - | IKE_RS26725 or IKE_RS21015 or WP_000715338.1 or WP_000715321.1 or WP_000820648.1 or IKE_RS04190 | -
ACHBS: 2-aceto-2-hydroxybutanoate synthase | 2-Oxobutanoate + H+ + Pyruvate -> (S)-2-Aceto-2-hydroxybutanoate + CO2 | cytosol | 2.2.1.6 | WP_002164572.1 or WP_000103533.1 | -
LDH_D: D-Lactate Dehydrogenase | D-lactate + NAD+ <-> H+ + NADH + Pyruvate | cytosol | 1.1.1.28 | - | -
PFL: pyruvate formate lyase | CoA + Pyruvate -> Acetyl-CoA + Formate | cytosol | 2.3.1.54 | IKE_RS17260 or IKE_RS17265 | -
PYRDC: pyruvate decarboxylase | H+ + Pyruvate -> Acetaldehyde + CO2 | cytosol | 4.1.1.1 | IKE_RS07040 or IKE_RS07040 | -
L_LACD2: L-Lactate dehydrogenase (ubiquinone) | L-lactate + Ubiquinone-8 -> Pyruvate + Ubiquinol-8 | cytosol | 1.1.2.3 | IKE_RS26725 or IKE_RS21015 or WP_000715338.1 or WP_000715321.1 or WP_000820648.1 or IKE_RS04190 | -
L_LACD3: L-Lactate dehydrogenase (menaquinone) | L-lactate + Menaquinone 8 -> Menaquinol 8 + Pyruvate | cytosol | 1.1.2.3 | IKE_RS04190 or WP_000820648.1 or WP_000715321.1 or WP_000715338.1 or IKE_RS21015 or IKE_RS26725 | -
ME2: Malic Enzyme (NADP) | L-malate + NADP+ -> CO2 + NADPH + Pyruvate | cytosol | 1.1.1.40 | IKE_RS18005 or IKE_RS28120 | -
MGSA: Methylglyoxal Synthase | Dihydroxyacetone phosphate -> methylglyoxal + phosphate | cytosol | 4.2.3.3 | WP_000684765.1 or IKE_RS02575 | -
LGTHL: Lactoylglutathione Lyase | Reduced glutathione + methylglyoxal -> (R)-S-lactoylglutathionate(1-) | cytosol | 4.4.1.5 | WP_002195179.1 or IKE_RS19210 or WP_000581478.1 or IKE_RS22035 | -
GLYOX: Hydroxyacylglutathione Hydrolase | H2O + (R)-S-lactoylglutathionate(1-) -> Reduced glutathione + H+ + D-lactate | cytosol | 3.1.2.6 | WP_016125004.1 or WP_016125502.1 | -
PPIACPT: Pyrophosphate:acetate phosphotransferase | Acetate + Diphosphate -> Acetyl phosphate + phosphate | cytosol | - | WP_000113951.1 or IKE_RS16855 | -

Genes: WP_016124713.1, WP_000080281.1, IKE_RS01315, WP_000028375.1, IKE_RS13145, IKE_RS24030, IKE_RS28130, IKE_RS28135, WP_002164572.1, WP_000103533.1, WP_000034575.1, IKE_RS27950, IKE_RS14715, WP_000589974.1, IKE_RS01210, IKE_RS01205, WP_001158674.1, IKE_RS08160, WP_016124673.1, WP_000438847.1, IKE_RS06005, WP_001179093.1, IKE_RS14005, WP_016125004.1, WP_016125502.1, IKE_RS04060, WP_002195179.1, IKE_RS19210, WP_000581478.1, IKE_RS22035, IKE_RS26725, IKE_RS21015, WP_000715338.1, WP_000715321.1, WP_000820648.1, IKE_RS04190, IKE_RS18005, IKE_RS28120, WP_000684765.1, IKE_RS02575, IKE_RS17260, IKE_RS17265, WP_000113951.1, IKE_RS16855, WP_000067215.1, IKE_RS22915, IKE_RS07040